PlantCoreMetabolism v1.3.0 (Toepfer-Lab/Metabolic_Plasticity_C4): guanosinenucleotidesless thanigreater thandenovoless than/igreater thanbiosynthesis
Organism: an organism or community that the file does not name
9 reactions.

reaction | equation | compartment | EC | gene rule | PMID
IMP_DEHYDROG_RXN_c: IMP-DEHYDROG-RXN:NIL | NAD + H2O + IMP => 0.63 H+ + NADH + XANTHOSINE-5-PHOSPHATE | cytoplasm | 1.1.1.205 | - | -
GMP_SYN_GLUT_RXN_c: GMP-SYN-GLUT-RXN:GMP synthetase (glutamine-hydrolysing) | L-Glutamine + H2O + XANTHOSINE-5-PHOSPHATE + ATP => 1.2 H+ + L-Glutamate + AMP + PPi + GMP | cytoplasm | 6.3.5.2 | - | -
GUANYL_KIN_RXN_c: GUANYL-KIN-RXN:Guanylate kinase | 0.78 H+ + ATP + GMP => ADP + GDP | cytoplasm | 2.7.4.8 | - | -
GDPREDUCT_RXN_p: GDPREDUCT-RXN:NIL | Reduced thioredoxin + GDP => Oxidized thioredoxin + 0.1 H+ + H2O + dGDP | plastid | 1.17.4.1 | - | -
DGDPKIN_RXN_p: DGDPKIN-RXN:NIL | 0.1 H+ + dGDP + ATP => dGTP + ADP | plastid | 2.7.4.6 | - | -
GUANYL_KIN_RXN_p: GUANYL-KIN-RXN:Guanylate kinase | 1.4 H+ [cytoplasm] + GMP [plastid] + ATP [plastid] => ADP [plastid] + GDP [plastid] + H+ [plastid] | several | 2.7.4.8 | - | -
GDPKIN_RXN_m: GDPKIN-RXN:NIL | 0.4 H+ + GDP + ATP <=> GTP + ADP | mitochondrion | 2.7.4.6 | - | -
GDPKIN_RXN_p: GDPKIN-RXN:NIL | 0.4 H+ + GDP + ATP <=> GTP + ADP | plastid | 2.7.4.6 | - | -
GDPKIN_RXN_c: GDPKIN-RXN:NIL | GDP + ATP <=> ADP + GTP | cytoplasm | 2.7.4.6 | - | -